One subsystem of glycolateanerobicNO3 (SBRG/MetPath), a genome-scale metabolic model of Escherichia coli str. K-12 substr. MG1655: 6 reactions.

Boundary reactions, cytosol, leaves the system: P-Cresol; 5'-deoxyribose; Aminoacetaldehyde; S-Adenosyl-4-methylthio-2-oxobutanoate; (2R,4S)-2-methyl-2,3,3,4-tetrahydroxytetrahydrofuran; Oxamate.

Subsystem: Intracellular demand